AGORA2 Staphylococcus aureus subsp aureus C101, a genome-scale metabolic model of Staphylococcus aureus subsp aureus C101: subsystems with one or two reactions

- 1-Hydroxy-2-naphthoate + 2 H+ + NADH + O2 -> 1,2-Naphthalenediol + CO2 + H2O + NAD+ in the cytosol. Salicylate hydroxylase (EC 1.14.13.1), encoded by SARG_RS16435.
- H+ + NADH + O2 + Salicylic acid, o-Hydroxybenzoic acid -> Catechol + CO2 + H2O + NAD+ in the cytosol. salicylate,NADH:oxygen oxidoreductase (1-hydroxylating, decarboxylating) (EC 1.14.13.1), encoded by SARG_RS16435.
Subsystem: Polycyclic aromatic hydrocarbon degradation

- 2-Hydroxymuconate <-> 4-Oxalocrotonate in the cytosol. 4-oxalocrotonate tautomerase (EC 5.3.2.6), encoded by SARG_RS11490.
Subsystem: Benzoate degradation

- H2O + O-Phospho-4-hydroxy-L-threonine -> 4-Hydroxy-L-threonine + phosphate in the cytosol. 4-Hydroxy-L-threonine synthase (EC 4.2.3.1), encoded by SARG_RS11330.
- Glyceraldehyde 3-phosphate + L-glutamine + D-ribulose 5-phosphate(2-) -> L-glutamate + 3 H2O + H+ + phosphate + Pyridoxal 5-phosphate in the cytosol. Pyridoxine biosynthesis glutamine amidotransferase (EC 2.4.2.-), encoded by SARG_RS07550 or SARG_RS07545.
Subsystem: Vitamin B6 metabolism

- 4-nitrophenyl phosphate(2-) + H2O -> H+ + phosphate + 4-Hydroxynitrobenzene, p-Nitrophenol in the cytosol. 4-Nitrophenyl phosphate phosphohydrolase (EC 3.1.3.1, 3.1.3.2, 3.1.3.41), encoded by SARG_RS04945.
- Benzamide + H2O -> benzoate + Ammonium in the cytosol. Acylamide aminohydrolase (EC 3.5.1.4), encoded by SARG_RS15090.
Subsystem: Aminobenzoate degradation

- formaldehyde + D-ribulose 5-phosphate(2-) <-> D-arabino-6-Phospho-hex-3-ulose in the cytosol. D-arabino-3-Hexulose 6-phosphate formaldehyde-lyase (EC 4.1.2.43), encoded by SARG_RS07800.
- D-arabino-6-Phospho-hex-3-ulose <-> D-Fructose 6-phosphate in the cytosol. 6-phospho-3-hexuloisomerase (EC 5.3.1.27), encoded by SARG_RS07805.
Subsystem: Methane metabolism

- 4 H+ [cytosol] + 0.5 O2 [cytosol] + Ubiquinol-8 [cytosol] -> H2O [cytosol] + 4 H+ [extracellular space] + Ubiquinone-8 [cytosol]. Cytochrome Cbb3 oxidase (Ubiquinol) (EC 1.10.3.10), encoded by 585149.6.1142_10.peg or 585149.6.1143_9.peg or 585149.6.1144_11.peg or 585149.6.1145_12.peg.
- H2O + Diphosphate -> H+ + 2 phosphate in the cytosol. Inorganic Diphosphatase (EC 3.6.1.1), encoded by SARG_RS14620.
Subsystem: Oxidative phosphorylation

- L-Glutamyl-tRNA(Glu) + H+ + NADPH -> L-Glutamate 1-semialdehyde + NADP+ + tRNA (Glu) in the cytosol. glutamyl-tRNA reductase (EC 1.2.1.70), encoded by SARG_RS13260.
- ATP + L-glutamate + tRNA (Glu) -> AMP + L-Glutamyl-tRNA(Glu) + Diphosphate in the cytosol. Glutamyl-tRNA synthetase (EC 6.1.1.17), encoded by SARG_RS07595.
Subsystem: tRNA Charging

- CO2 + H2O <-> H+ + Bicarbonate in the cytosol. Carboxylic Acid Dissociation (EC 4.2.1.1), no gene assigned.
Subsystem: Miscellaneous

- H2O + selenomethionine <-> 2-Oxobutanoate + Methaneselenol + Ammonium in the cytosol. Cystathionine Gamma-Lyase (EC 4.4.1.1), encoded by 585149.6.584.peg.
Subsystem: Selenoamino acid metabolism

- H2O + Isochorismate -> 2,3-Dihydro-2,3-dihydroxybenzoate + Pyruvate in the cytosol. isochorismatase (EC 3.3.2.1), encoded by SARG_RS05040.
Subsystem: Biosynthesis of siderophore group nonribosomal peptides

- NADH + 2 Nitric oxide + 2 O2 -> H+ + NAD+ + 2 Nitrate in the cytosol. nitric oxide dioxygenase (EC 1.14.12.17), encoded by 585149.6.381_88.peg.
- NADPH + 2 Nitric oxide + 2 O2 -> H+ + NADP+ + 2 Nitrate in the cytosol. nitric oxide dioxygenase (EC 1.14.12.17), encoded by 585149.6.381_88.peg.
Subsystem: Nitrogen metabolism

- ATP + Lipoate <-> lipoyl-AMP(1-) + Diphosphate in the cytosol. RE1944 (EC 2.3.1.65), encoded by SARG_RS09740 or SARG_RS06725.
Subsystem: Lipoate metabolism

- 5 H+ + 3 NADPH + Sulfite -> 3 H2O + Hydrogen sulfide + 3 NADP+ in the cytosol. sulfite reductase (NADPH2) (EC 1.8.1.2), encoded by 585149.6.97_15.peg.
- H+ + NADPH + Oxidized thioredoxin <-> NADP+ + Reduced thioredoxin in the cytosol. Thioredoxin reductase (EC 1.8.1.9), encoded by SARG_RS16795 or SARG_RS08780 or SARG_RS12060.
Subsystem: Sulfur metabolism

- H2O + Peptide-L-methionine + Oxidized thioredoxin <-> Peptide-L-methionine (R)-S-oxide + Reduced thioredoxin in the cytosol. Peptide-methionine thioredoxin-disulfide S-oxidoreductase, encoded by SARG_RS0103755.
Subsystem: Others